KBase model GCF_000166295.1, a genome-scale metabolic model of Marinobacter adhaerens HP15: subsystems with one or two reactions
The model file names no subsystems; reactions are grouped by the subsystem or pathway that their identifiers have in BiGG, VMH, KEGG or MetaCyc, so a group may be only a fragment of its pathway.

Biosynthesis of siderophore group nonribosomal peptides
- H2O + Isochorismate → Pyruvate + 2,3-Dihydroxy-2,3-dihydrobenzoate in the cytosol. Isochorismate pyruvate-hydrolase (EC 3.3.2.1), encoded by HP15_RS07785.

Cysteine Metabolism
- H2O + ATP + GTP + Sulfate ⇌ Phosphate + PPi + GDP + H+ + APS in the cytosol. Sulfate adenyltransferase, encoded by HP15_RS12285 and HP15_RS12290.
- H2S2O3 + O-Acetyl-L-serine + trdrd → Acetate + H+ + Sulfite + L-Cysteine + trdox in the cytosol. O3-acetyl-L-serine:thiosulfate 2-amino-2-carboxyethyltransferase (reducing, L-cysteine-forming) (EC 2.5.1.47, 2.5.1.49), encoded by HP15_RS17105.

Methane metabolism
- ATP + D-fructose-6-phosphate ⇌ ADP + H+ + D-fructose-1,6-bisphosphate in the cytosol. ATP:D-fructose-6-phosphate 1-phosphotransferase (EC 2.7.1.11), encoded by HP15_RS03075.
- D-fructose-1,6-bisphosphate ⇌ Glycerone-phosphate + Glyceraldehyde3-phosphate in the cytosol. D-fructose-1,6-bisphosphate D-glyceraldehyde-3-phosphate-lyase (glycerone-phosphate-forming) (EC 4.1.2.13), encoded by HP15_RS14420 or HP15_RS07030.

glycerol-3-phosphate to cytochrome bo oxidase electron transfer
- Glycerol-3-phosphate + Ubiquinone-8 → Glycerone-phosphate + Ubiquinol-8 in the cytosol. sn-glycerol 3-phosphate:ubiquinone-8 oxidoreductase (EC 1.1.5.3, 1.1.99.5), encoded by HP15_RS10790 and HP15_RS08015.
- Glycerol-3-phosphate + 2-Demethylmenaquinone 8 → Glycerone-phosphate + 2-Demethylmenaquinol 8 in the cytosol. anaerobic glycerol-3-phosphate dehydrogenase (EC 1.1.5.3, 1.1.99.5), encoded by HP15_RS10790 and HP15_RS08015.

(aminomethyl)phosphonate degradation
- H2O + PPi → 2 Phosphate + H+ in the cytosol. diphosphate phosphohydrolase (EC 3.6.1.1), encoded by HP15_RS15950.

Transport, Vacuolar
- H2O [cytosol] → H2O [extracellular space]. H2Ot5, no gene assigned.
- L-Lysine [cytosol] + H+ [extracellular space] ⇌ L-Lysine [extracellular space] + H+ [cytosol]. L-lysine transport out via proton antiport reversible, encoded by HP15_RS04355.

Inositol phosphate metabolism
- H2O + Inositol 1-phosphate → Phosphate + L-Inositol in the cytosol. 1D-myo-Inositol 1-phosphate phosphohydrolase (EC 3.1.3.25), encoded by HP15_RS16220.
- H2O + Inositol 4-phosphate → Phosphate + L-Inositol in the cytosol. 1D-myo-Inositol 4-phosphate phosphohydrolase (EC 3.1.3.25), encoded by HP15_RS16220.

Purine and Pyrimidine Biosynthesis
- S-Dihydroorotate + Menaquinone 8 → Orotate + Menaquinol 8 in the cytosol. dihydroorotic acid (menaquinone-8) (EC 1.3.3.1), encoded by HP15_RS06915.

Cyanoamino acid metabolism
- L-Glutamate + L-3-Cyanoalanine ⇌ H2O + gamma-Glutamyl-beta-cyanoalanine in the cytosol. (5-Glutamyl)-peptide:amino-acid 5-glutamyltransferase (EC 2.3.2.2), encoded by HP15_RS06815.

superpathway of phospholipid biosynthesis I (bacteria)
- Glycerol-3-phosphate + strcoa → CoA + 1-octadecanoyl-sn-glycerol 3-phosphate in the cytosol. acyl-CoA:sn-glycerol-3-phosphate 1-O-acyltransferase (EC 2.3.1.15), encoded by HP15_RS04020 or (HP15_RS01550 and HP15_RS11040).

Peptidoglycan Metabolism
- ATP + NH3 + Undecaprenyl-diphospho-N-acetylmuramoyl-(N-acetylglucosamine)-L-alanyl-D-glutamyl-L-lysyl-D-alanyl-D-alanine → ADP + Phosphate + H+ + Undecaprenyl-diphospho-N-acetylmuramoyl-(N-acetylglucosamine)-L-alanyl-D-glutaminyl-L-lysyl-D-alanyl-D-alanine in the cytosol. Undecaprenyl-diphospho-N-acetylmuramoyl-(N-acetylglucosamine)- (EC 6.3.1.2), encoded by HP15_RS02145 and HP15_RS15655.

Aminobenzoate degradation
- H2O + Benzamide → NH3 + Benzoate in the cytosol. Acylamide aminohydrolase (EC 3.5.1.4), encoded by HP15_RS10330 and HP15_RS18070.
- H2O + 4-Nitrophenyl phosphate → Phosphate + PNP in the cytosol. 4-Nitrophenyl phosphate phosphohydrolase (EC 3.1.3.1, 3.1.3.2, 3.1.3.41), encoded by HP15_RS16120.

Pentose and glucuronate interconversions
- UTP + Glucose-1-phosphate ⇌ PPi + UDP-glucose in the cytosol. UTP:alpha-D-glucose-1-phosphate uridylyltransferase (EC 2.7.7.9), encoded by HP15_RS09630.
- NADP + L-Lyxitol ⇌ NADPH + H+ + L-Arabinose in the cytosol. L-Arabitol:NADP+ 1-oxidoreductase (EC 1.1.1.21), encoded by HP15_RS04180.

Galactose metabolism
- ATP + D-Tagatose 6-phosphate ⇌ ADP + H+ + D-Tagatose 1,6-biphosphate in the cytosol. ATP:D-tagatose-6-phosphate 1-phosphotransferase (EC 2.7.1.11, 2.7.1.144, 2.7.1.56), encoded by HP15_RS18415 or HP15_RS03075.
- UDP-glucose ⇌ UDP-galactose in the cytosol. UDPglucose 4-epimerase (EC 5.1.3.2), encoded by HP15_RS09395 and HP15_RS09445 and HP15_RS11900 and HP15_RS10200 and HP15_RS21145.

superoxide radicals degradation
- 2 H+ + 2 O2- → O2 + H2O2 in the cytosol. Superoxide:superoxide oxidoreductase (EC 1.15.1.1), encoded by HP15_RS11725.

superpathway of chorismate metabolism
- H2O + GTP → Formate + H+ + 7,8-Dihydroneopterin 3'-triphosphate in the cytosol. GTP 7,8-8,9-dihydrolase (EC 3.5.4.16), encoded by HP15_RS17475 and HP15_RS00300.
- 1-4-Dihydroxy-2-naphthoate + Farnesylfarnesylgeraniol → CO2 + PPi + 2-Demethylmenaquinol 8 in the cytosol. 1,4-dihydroxy-2-naphthoate octaprenyltransferase (EC 2.5.1.74), no gene assigned.

TCA cycle VII (acetate-producers)
- L-Malate + Ubiquinone-8 → Oxaloacetate + Ubiquinol-8 in the cytosol. FAD-dependent malate dehydrogenase (EC 1.1.5.4, 1.1.99.16), encoded by HP15_RS15490 and HP15_RS08190.

rubber biosynthesis
- Isopentenyldiphosphate + Farnesyldiphosphate → PPi + H+ + trans,trans,cis-Geranylgeranyl diphosphate in the cytosol. Farnesyl diphosphate:Isopentenyl diphosphate farnesyl cistransferase (EC 2.5.1.-), encoded by HP15_RS05835.

Lipid A-core biosynthesis (E. coli K-12)
- 3 H+ + kdo2-lipid a + ADP-L-glycero-D-manno-heptose → ADP + heptosyl-kdo2-lipidA in the cytosol. heptosyltransferase I (LPS core synthesis) (EC 2.4.-.-), no gene assigned.
- ADP-L-glycero-D-manno-heptose + heptosyl-kdo2-lipidA ⇌ ADP + heptosyl-heptosyl-kdo2-lipidA in the cytosol. heptosyltransferase II (LPS core synthesis) (EC 2.-.-.-), encoded by HP15_RS02195.

Alanine and Aspartate Metabolism
- H2O + FAD + H+ + D-Alanine ⇌ NH3 + Pyruvate + FADH2 in the cytosol. D-Amino acid dehydrogenase (EC 1.4.99.1), encoded by HP15_RS16940 and HP15_RS12970 and HP15_RS08005.

Lipids
- NADH + H+ + (2E)-Hexadecenoyl-CoA → NAD + Palmitoyl-CoA in the cytosol. acyl-CoA dehydrogenase (hexadecanoyl-CoA), encoded by HP15_RS20430 and HP15_RS03090 and HP15_RS00290 and HP15_RS16725 and HP15_RS05025 and HP15_RS17710 and HP15_RS15945.

ATP biosynthesis
- ADP [cytosol] + Phosphate [cytosol] + 4 H+ [extracellular space] ⇌ H2O [cytosol] + ATP [cytosol] + 3 H+ [cytosol]. F(1)-ATPase (EC 3.6.3.14, 7.1.2.2), encoded by HP15_RS18210 and HP15_RS18205 and HP15_RS19695 and HP15_RS18195 and HP15_RS18190 and HP15_RS19690 and HP15_RS18230 and HP15_RS19725 and HP15_RS18200.

adenosylcobalamin biosynthesis II (aerobic)
- S-Adenosyl-L-methionine + UroporphyrinogenIII ⇌ S-Adenosyl-homocysteine + H+ + Precorrin 1 in the cytosol. S-adenosyl-L-methionine:uroporphyrinogen-III C-methyltransferase (EC 2.1.1.107), encoded by HP15_RS09040.
- S-Adenosyl-L-methionine + Precorrin 1 ⇌ S-Adenosyl-homocysteine + Precorrin 2 in the cytosol. S-adenosyl-L-methionine:precorrin-1 C-methyltransferase (EC 2.1.1.107), encoded by HP15_RS09040.

D-Alanine metabolism
- L-Alanine ⇌ D-Alanine in the cytosol. alanine racemase (EC 5.1.1.1), encoded by HP15_RS03145.
- ATP + 2 D-Alanine → ADP + Phosphate + H+ + Ala-Ala in the cytosol. D-AlanineD-Alanine ligase (ADP-forming) (EC 6.3.2.4), no gene assigned.

aerobic respiration I (cytochrome c)
- NADH + H+ + Ubiquinone-8 → NAD + Ubiquinol-8 in the cytosol. dihydronicotinamide adenine dinucleotide-coenzyme Q reductase (EC 1.6.5.2, 1.6.5.3, 1.6.5.9), encoded by HP15_RS18940 or (HP15_RS20285 and HP15_RS08130).
- Succinate + Ubiquinone-8 ⇌ Fumarate + Ubiquinol-8 in the cytosol. fumarate reductase complex (i.e. FRD, involved in anaerobic respiration, repressed in aerobic respiration) (EC 1.3.5.1, 1.3.99.1), encoded by HP15_RS07630 or (HP15_RS07620 and HP15_RS07625) or (HP15_RS07635 and HP15_RS07630).

Synthesis and degradation of ketone bodies
- NAD + (R)-3-Hydroxybutanoate ⇌ NADH + H+ + Acetoacetate in the cytosol. (R)-3-Hydroxybutanoate:NAD+ oxidoreductase (EC 1.1.1.30), encoded by HP15_RS18775.
- HMG-CoA ⇌ Acetyl-CoA + Acetoacetate in the cytosol. (S)-3-hydroxy-3-methylglutaryl-CoA acetoacetate-lyase (acetyl-CoA-forming) (EC 4.1.3.4), encoded by HP15_RS04990 and HP15_RS12960 and HP15_RS20615.

enterobacterial common antigen biosynthesis
- UDP-N-acetylglucosamine + Undecaprenylphosphate ⇌ UMP + Undecaprenyl diphospho N-acetyl-glucosamine in the cytosol. UDP-N-acetyl-D-glucosamine:undecaprenyl-phosphate N-acetyl-D-glucosamine phosphotransferase (EC 2.7.8.33), encoded by HP15_RS21180.

Selenocompound metabolism
- H2O + ATP + Selenide ⇌ Phosphate + AMP + 2 H+ + Selenophosphate in the cytosol. ATP:selenide, water phosphotransferase (EC 2.7.9.3), encoded by HP15_RS08600.

L-methionine salvage from L-homocysteine
- Homocysteine + S-Methyl-L-methionine ⇌ 2 L-Methionine + H+ in the cytosol. S-methylmethionine homocysteine transmethylase (EC 2.1.1.10), encoded by HP15_RS13690.

Transport, extracellular
- Phosphate [extracellular space] + 3 Na+ [extracellular space] ⇌ Phosphate [cytosol] + 3 Na+ [cytosol]. phosphate transport in/out via three Na+ symporter (EC 2.A.58.-.-), encoded by HP15_RS14000.
- Ca2+ [extracellular space] + H+ [cytosol] → Ca2+ [cytosol] + H+ [extracellular space]. calcium transport in/out via proton antiporter (EC 2.A.19.-.-), no gene assigned.

pyruvate fermentation to hexanol (engineered)
- NADH + H+ + (2E)-Hexenoyl-CoA → NAD + Hexanoyl-CoA in the cytosol. trans-2-hexenoyl-CoA  reductase (NAD+) (EC 1.3.1.44), encoded by HP15_RS20430 and HP15_RS00290 and HP15_RS03090 and HP15_RS16725 and HP15_RS05025 and HP15_RS17710 and HP15_RS15945.

long-chain fatty acid activation
- ATP + CoA + ocdca → PPi + AMP + H+ + strcoa in the cytosol. acyl-coenzyme A ligase (EC 6.2.1.3), encoded by HP15_RS05175 and HP15_RS00225 and HP15_RS09275 and HP15_RS20230 and HP15_RS04980 and HP15_RS13110 and HP15_RS19390 and HP15_RS20445 and HP15_RS19615 and HP15_RS07295 and HP15_RS12895.
- ATP + CoA + Myristic acid → PPi + AMP + H+ + Myristoyl-CoA in the cytosol. acyl-coenzyme A ligase (EC 6.2.1.3), encoded by HP15_RS05175 and HP15_RS00225 and HP15_RS09275 and HP15_RS20230 and HP15_RS04980 and HP15_RS13110 and HP15_RS19390 and HP15_RS20445 and HP15_RS19615 and HP15_RS07295 and HP15_RS12895.

L-valine degradation I
- FADH2 + Methacrylyl-CoA → FAD + H+ + Isobutyryl-CoA in the cytosol. isobutyryl-CoA dehydrogenase (EC 1.3.8.-), encoded by HP15_RS04535.

Valine, leucine, and isoleucine metabolism
- NAD + 3-Hydroxyisobutyrate ⇌ NADH + H+ + 3-Oxo-2-methylpropanoate in the cytosol. 3-Hydroxy-2-methylpropanoate:NAD+ oxidoreductase (EC 1.1.1.31), encoded by HP15_RS04550 or (HP15_RS19455 and HP15_RS07595 and HP15_RS05020 and HP15_RS06160 and HP15_RS00245).
- NAD + 2-Isopropylmalate → NADH + CO2 + 4MOP in the cytosol. 3-isopropylmalate dehydrogenase, no gene assigned.

Carbon fixation pathways in prokaryotes
- Fumarate + FADH2 → FAD + Succinate + H+ in the cytosol. Succinate:(acceptor) oxidoreductase (EC 1.3.99.1), encoded by HP15_RS07620 or HP15_RS07625 or (HP15_RS07635 and HP15_RS07630).

superpathway of cytosolic glycolysis (plants), pyruvate dehydrogenase and TCA cycle
- NAD + CoA + 2-Oxoglutarate ⇌ NADH + CO2 + Succinyl-CoA in the cytosol. 2-Oxoglutarate dehydrogenase complex (EC 1.2.1.M9, 1.2.4.2, 1.8.1.4), encoded by HP15_RS07640 or HP15_RS07650 or HP15_RS07645.

Channel-type facilitator
- H+ [extracellular space] + K+ [cytosol] ⇌ H+ [cytosol] + K+ [extracellular space]. potassium transport out via proton antiport (EC 2.A.37.-.-), encoded by HP15_RS08505 or HP15_RS18500.

Styrene degradation
- H2O + Acrylamide → NH3 + Acrylate in the cytosol. AMID5 (EC 3.5.1.4), encoded by HP15_RS10330 and HP15_RS18070.

Carbohydrates and related molecules
- H+ + Tartrate → CO2 + Glycerate in the cytosol. (R,R)-tartrate carboxy-lyase (D-glycerate-forming) (EC 4.1.1.73), encoded by HP15_RS04095.

trehalose biosynthesis I
- UDP-glucose + D-glucose-6-phosphate ⇌ UDP + Trehalose 6-phosphate in the cytosol. UDPglucose:D-glucose-6-phosphate 1-alpha-D-glucosyltransferase (EC 2.4.1.15), encoded by HP15_RS14155.

Nucleotide Metabolism
- AMP + Triphosphate ⇌ ADP + PPi in the cytosol. adenylate kinase (Inorganic triphosphate), encoded by HP15_RS04000.

superpathway of histidine, purine, and pyrimidine biosynthesis
- S-Dihydroorotate + Ubiquinone-8 → Orotate + Ubiquinol-8 in the cytosol. (S)-dihydroorotate:quinone oxidoreductase (EC 1.3.3.1, 1.3.5.2), encoded by HP15_RS06915.

Transport, Outer Membrane Porin
- K+ [extracellular space] ⇌ K+ [cytosol]. Potassium uptake (EC 1.A.1.-.-), encoded by HP15_RS13960 and HP15_RS12730 and HP15_RS16755 and HP15_RS03600.

Tryptophan metabolism
- H2O + Indole-3-acetamide → NH3 + Indoleacetate in the cytosol. Indole-3-acetamide amidohydrolase (EC 3.5.1.4), encoded by HP15_RS10330 and HP15_RS18070.

Respiration
- NADP + H+ + Reducedferredoxin ⇌ NADPH + Oxidizedferredoxin in the cytosol. Ferredoxin:NADP+ oxidoreductase (EC 1.18.1.2), encoded by HP15_RS10970.

sedoheptulose bisphosphate bypass
- ATP + Sedoheptulose7-phosphate ⇌ ADP + H+ + Sedoheptulose 1,7-bisphosphate in the cytosol. ATP:Sedoheptulose 7-phosphate 1-phosphotransferase (EC 2.7.1.11), encoded by HP15_RS03075.

superpathway of purine nucleotides de novo biosynthesis II
- ATP + Formate + GAR → ADP + Phosphate + H+ + N-Formyl-GAR in the cytosol. glycinamide ribonucleotide transformylase (EC 2.1.2.-), encoded by HP15_RS06225.

pentose phosphate pathway (oxidative branch) I
- NADP + D-glucose-6-phosphate ⇌ NADPH + H+ + 6-phospho-D-glucono-1-5-lactone in the cytosol. D-glucose-6-phosphate:NADP+ 1-oxidoreductase (EC 1.1.1.363, 1.1.1.49), encoded by HP15_RS10845.

beta-alanine biosynthesis II
- ATP + CoA + Propionate ⇌ PPi + AMP + H+ + Propionyl-CoA in the cytosol. Propanoate:CoA ligase (AMP-forming) (EC 6.2.1.1, 6.2.1.17), encoded by HP15_RS10225.

Fatty acid activation
- ATP + CoA + octadecenoate → PPi + AMP + Octadecenoyl-CoA in the cytosol. fatty-acid--CoA ligase (octadecenoate), encoded by HP15_RS05175 and HP15_RS00225 and HP15_RS09275 and HP15_RS20230 and HP15_RS04980 and HP15_RS13110 and HP15_RS19390 and HP15_RS20445 and HP15_RS19615 and HP15_RS07295 and HP15_RS12895.

Threonine and Lysine Metabolism
- NADPH + NH3 + 2 H+ + tetrahydrodipicolinate → NADP + meso-2,6-Diaminopimelate in the cytosol. diaminopimelate dehydrogenase, no gene assigned.

Teichoic acid biosynthesis
- Isopentenyldiphosphate + all-trans-Hexaprenyl diphosphate → PPi + H+ + all-trans-Heptaprenyl diphosphate in the cytosol. trans-hexaprenyltranstransferase (EC 2.5.1.-, 2.5.1.30), no gene assigned.

L-lysine biosynthesis I
- Pyruvate + L-Aspartate4-semialdehyde → 2 H2O + H+ + Dihydrodipicolinate in the cytosol. L-Aspartate-4-semialdehyde hydro-lyase (adding pyruvate and cyclizing) (EC 4.2.1.52), no gene assigned.

Fatty acid synthesis
- 15 NADPH + Acetyl-CoA + 22 H+ + 8 Malonyl-CoA → 7 H2O + 15 NADP + 9 CoA + 8 CO2 + octadecenoate in the cytosol. b-ketoacyl synthetase (n-C18:1), no gene assigned.

superpathway of (Kdo)2-lipid A biosynthesis
- D-Ribulose5-phosphate → D-Arabinose5-phosphate in the cytosol. D-arabinose-5-phosphate aldose-ketose-isomerase (EC 5.3.1.13), no gene assigned.